Fatty acid elongation in Campylobacter jejuni subsp. jejuni (strain IA3902)
Subsystem of Path2Models BMID000000142113, a genome-scale metabolic model of Campylobacter jejuni subsp. jejuni (strain IA3902). It holds 1 reaction and 1 gene.
The model assigns no subsystems; reactions are grouped by the KEGG pathway of their KEGG reaction, so a group may be only a fragment of its pathway. Arrows are two-way because the pipeline did not curate directions.

1. Palmitoyl-CoA hydrolase (MNXR1988_i), EC 3.1.2.2, 3.1.2.22
   H2O + palmitoyl-CoA <=> H(+) + palmitate + CoA  (intracellular)
   Genes: CJSA_0860